One subsystem of filtered-Reactions.tbl (DriesClose/Validation-PaRMMoSaHN), a genome-scale metabolic model of an organism or community that the file does not name: 4 reactions and 1 gene.

1. rxn03391, EC 2.1.1.201
   S-Adenosyl-L-methionine + 2-Hexaprenyl-6-methoxy-1,4-benzoquinone => H+ + S-Adenosyl-homocysteine + 2-Hexaprenyl-3-methyl-6-methoxy-1,4-benzoquinone  (cytosol)
   Genes: MAHDIM_09405

2. rxn03397_c0, EC 2.1.1.201
   S-Adenosyl-L-methionine + 2-Octaprenyl-6-methoxy-1,4-benzoquinone => H+ + S-Adenosyl-homocysteine + 2-Octaprenyl-3-methyl-6-methoxy-1,4-benzoquinone  (cytosol)
   Genes: MAHDIM_09405

3. 2-Octaprenyl-6-methoxy-benzoquinol methylase, EC 2.1.1.201
   S-Adenosyl-L-methionine + 2-Octaprenyl-6-methoxy-1,4-benzoquinol => H+ + S-Adenosyl-homocysteine + 2-Octaprenyl3-methyl-6-methoxy- 1,4-benzoquinol  (cytosol)
   Genes: MAHDIM_09405

4. R08774, EC 2.1.1.201
   S-Adenosyl-L-methionine + 2-Polyprenyl-6-methoxy-1,4-benzoquinone => H+ + S-Adenosyl-homocysteine + 2-Polyprenyl-3-methyl-6-methoxy-1,4-benzoquinone  (cytosol)
   Genes: MAHDIM_09405

Subsystem: ubiquinol-7 biosynthesis (prokaryotic)